L_lactis_310 (DriesClose/Validation-PaRMMoSaHN): pentose phosphate pathway (non-oxidative branch) II
Organism: an organism or community that the file does not name
19 reactions and 5 genes.

reaction | equation | compartment | EC | gene rule | PMID
rxn00551_c0: diphosphate:D-fructose-6-phosphate 1-phosphotransferase | PPi + D-fructose-6-phosphate => Phosphate + H+ + D-fructose-1,6-bisphosphate | cytosol | 2.7.1.90 | MAHDIM_07590 | -
rxn00786_c0: D-fructose-1,6-bisphosphate D-glyceraldehyde-3-phosphate-lyase (glycerone-phosphate-forming) | D-fructose-1,6-bisphosphate <=> Glycerone-phosphate + Glyceraldehyde3-phosphate | cytosol | 4.1.2.13, 4.1.2.7 | MAHDIM_11065 | -
rxn01334_c0: Sedoheptulose 1,7-bisphosphate D-glyceraldehyde-3-phosphate-lyase | Sedoheptulose 1,7-bisphosphate <=> D-Erythrose4-phosphate + Glycerone-phosphate | cytosol | 4.1.2.13, 4.1.2.7 | MAHDIM_11065 | -
rxn01870_c0: D-Fructose 1-phosphate D-glyceraldehyde-3-phosphate-lyase | D-fructose-1-phosphate <=> Glycerone-phosphate + D-Glyceraldehyde | cytosol | 4.1.2.13, 4.1.2.7 | MAHDIM_11065 | -
rxn15116_c0: beta-D-fructose-1,6-bisphosphate D-glyceraldehyde-3-phosphate-lyase (glycerone-phosphate-forming) | 1,6-di-O-phosphonato-beta-D-fructofuranose <=> Glycerone-phosphate + Glyceraldehyde3-phosphate | cytosol | 4.1.2.13, 4.1.2.7 | MAHDIM_11065 | -
rxn00785_c0: D-Fructose 6-phosphate:D-glyceraldehyde-3-phosphate glycolaldehyde transferase | D-fructose-6-phosphate + Glyceraldehyde3-phosphate <=> D-Erythrose4-phosphate + D-Xylulose5-phosphate | cytosol | 2.2.1.1 | MAHDIM_09155 | -
rxn01116_c0: D-Ribulose-5-phosphate 3-epimerase | D-Ribulose5-phosphate <=> D-Xylulose5-phosphate | cytosol | 5.1.3.1 | MAHDIM_11200 | -
rxn01200_c0: Sedoheptulose-7-phosphate:D-glyceraldehyde-3-phosphate glycolaldehyde transferase | Glyceraldehyde3-phosphate + Sedoheptulose7-phosphate <=> ribose-5-phosphate + D-Xylulose5-phosphate | cytosol | 2.2.1.1 | MAHDIM_09155 | -
rxn00777_c0: D-ribose-5-phosphate aldose-ketose-isomerase | ribose-5-phosphate <=> D-Ribulose5-phosphate | cytosol | 5.3.1.6 | MAHDIM_12650 | -
rxn15114_c0: D-ribose-5-phosphate aldose-ketose-isomerase | alpha-D-Ribose 5-phosphate <=> D-Ribulose5-phosphate | cytosol | 5.3.1.6 | MAHDIM_12650 | -
rxn04443_c0: sedoheptulose-7-phosphate:D-glyceraldehyde-3-phosphate glycolaldehydetransferase | ribose-5-phosphate + Aminofructose 6-phosphate <=> Sedoheptulose7-phosphate + Iminoerythrose 4-phosphate | cytosol | 2.2.1.1 | MAHDIM_09155 | -
rxn04678_c0: D-Sedoheptulose-7-phosphate:thiamin diphosphate glycolaldehydetransferase | TPP + Sedoheptulose7-phosphate <=> ribose-5-phosphate + 2-(1,2-Dihydroxyethyl)-TPP | cytosol | 2.2.1.1 | MAHDIM_09155 | -
rxn04676_c0: D-xylulose-5-phosphate:thiamin diphosphate glycolaldehydetransferase | TPP + D-Xylulose5-phosphate <=> Glyceraldehyde3-phosphate + 2-(1,2-Dihydroxyethyl)-TPP | cytosol | 2.2.1.1 | MAHDIM_09155 | -
rxn15228_c0: Sedoheptulose-7-phosphate:D-glyceraldehyde-3-phosphate glycolaldehyde transferase | Glyceraldehyde3-phosphate + Sedoheptulose7-phosphate <=> D-Xylulose5-phosphate + alpha-D-Ribose 5-phosphate | cytosol | 2.2.1.1 | MAHDIM_09155 | -
rxn15271_c0: beta-D-Fructose 6-phosphate:D-glyceraldehyde-3-phosphate glycolaldehyde transferase | Glyceraldehyde3-phosphate + 6-O-phosphonato-beta-D-fructofuranose <=> D-Erythrose4-phosphate + D-Xylulose5-phosphate | cytosol | 2.2.1.1 | MAHDIM_09155 | -
rxn15630_c0: sedoheptulose-7-phosphate:D-glyceraldehyde-3-phosphate glycolaldehydetransferase | Aminofructose 6-phosphate + alpha-D-Ribose 5-phosphate <=> Sedoheptulose7-phosphate + Iminoerythrose 4-phosphate | cytosol | 2.2.1.1 | MAHDIM_09155 | -
rxn15640_c0: D-Sedoheptulose-7-phosphate:thiamin diphosphate glycolaldehydetransferase | TPP + Sedoheptulose7-phosphate <=> 2-(1,2-Dihydroxyethyl)-TPP + alpha-D-Ribose 5-phosphate | cytosol | 2.2.1.1 | MAHDIM_09155 | -
rxn15298_c0: diphosphate:beta-D-fructose-6-phosphate 1-phosphotransferase | PPi + 6-O-phosphonato-beta-D-fructofuranose => Phosphate + H+ + 1,6-di-O-phosphonato-beta-D-fructofuranose | cytosol | 2.7.1.90 | MAHDIM_07590 | -
rxn33862_c0: Ribulose Phosphate 3 Epimerase | L-ribulose-5-phosphate <=> L-Xylulose 5-phosphate | cytosol | 5.1.3.1 | MAHDIM_11200 | -